Protein export - Chlamydia psittaci WC
KEGG pathway cpsw03060
Organism: Chlamydia psittaci WC (Prokaryotes > Bacteria > Chlamydiota > Chlamydia)
Projected from a reference pathway through KEGG orthologs, so not all of it need apply to this organism.
Class: Genetic Information Processing > Folding, sorting and degradation

The protein export is the active transport of proteins from the cytoplasm to the exterior of the cell, or to the periplasmic compartment in Gram-negative bacteria. The sec dependent pathway is the general protein export system that transports newly synthesized proteins into or across the cell membrane. The translocation channel is formed from a conserved trimeric membrane protein complex, called the Sec61/SecY complex. The twin-arginine translocation (Tat) pathway is another protein transport system that transports folded proteins in bacteria, archaea, and chloroplasts. Many Tat systems comprise three functionally different membrane proteins, TatA, TatB, and TatC, but TatA and TatE seem to have overlapping functions, with TatA having by far the more important role.

## Genes
secY (B603_0127): preprotein translocase subunit secY [K03076]
secE (B603_0752): preprotein translocase, SecE subunit [K03073]
secG (B603_0348): preprotein translocase, SecG subunit [K03075]
secD (B603_0203): protein-export membrane protein SecD [K12257]
yajC (B603_0945): preprotein translocase, YajC subunit [K03210]
B603_0522: 60Kd inner membrane family protein [K03217]
secA (B603_0998): preprotein translocase, SecA subunit [K03070; EC 7.4.2.8]
ffh (B603_0712): signal recognition particle protein [K03106; EC 3.6.5.4]
ftsY (B603_0844): signal recognition particle-docking protein FtsY [K03110]
lepB (B603_0717): signal peptidase I [K03100; EC 3.4.21.89]
lspA (B603_0239): signal peptidase II [K03101; EC 3.4.23.36]
